Cardiolipin Biosynthesis CL(i-14:0/a-15:0/17:0/24:0) (SMP0545189)

Organism: Bos taurus
Category: Metabolite Pathway / Metabolic
Propagated by homology from SMP0365044

Summary:
Cardiolipin (CL) is an important component of the inner mitochondrial membrane where it constitutes about 20% of the total lipid composition. It is essential for the optimal function of numerous enzymes that are involved in mitochondrial energy metabolism (Wikipedia). Cardiolipin biosynthesis occurs mainly in the mitochondria, but there also exists an alternative synthesis route for CDP-diacylglycerol that takes place in the endoplasmic reticulum. This second route may supplement this pathway. All membrane-localized enzymes are coloured dark green in the image. First, dihydroxyacetone phosphate (or glycerone phosphate) from glycolysis is used by the cytosolic enzyme glycerol-3-phosphate dehydrogenase [NAD(+)] to synthesize sn-glycerol 3-phosphate. Second, the mitochondrial outer membrane enzyme glycerol-3-phosphate acyltransferase esterifies an acyl-group to the sn-1 position of sn-glycerol 3-phosphate to form 1-acyl-sn-glycerol 3-phosphate (lysophosphatidic acid or LPA). Third, the enzyme 1-acyl-sn-glycerol-3-phosphate acyltransferase converts LPA into phosphatidic acid (PA or 1,2-diacyl-sn-glycerol 3-phosphate) by esterifying an acyl-group to the sn-2 position of the glycerol backbone. PA is then transferred to the inner mitochondrial membrane to continue cardiolipin synthesis. Fourth, magnesium-dependent phosphatidate cytidylyltransferase catalyzes the conversion of PA into CDP-diacylglycerol. Fifth, CDP-diacylglycerol--glycerol-3-phosphate 3-phosphatidyltransferase synthesizes phosphatidylglycerophosphate (PGP). Sixth, phosphatidylglycerophosphatase and protein-tyrosine phosphatase dephosphorylates PGP to form phosphatidylglycerol (PG). Last, cardiolipin synthase catalyzes the synthesis of cardiolipin by transferring a phosphatidyl group from a second CDP-diacylglycerol to PG. It requires a divalent metal cation cofactor.

Proteins:
Glycerol-3-phosphate dehydrogenase [NAD(+)], cytoplasmic (GPD1, Q5EA88); Glycerol-3-phosphate dehydrogenase [NAD(+)], cytoplasmic (GPD1, Q2HJE6); Phosphatidate cytidylyltransferase 2 (CDS2, A0JNC1); CDP-diacylglycerol--glycerol-3-phosphate 3-phosphatidyltransferase, mitochondrial (PGS1, Q2KJ28); Glycerol-3-phosphate acyltransferase; 1-Acyl-sn-glycerol-3-phosphate acyltransferase epsilon; Phosphatidylglycerophosphatase and protein-tyrosine phosphatase 1; Cardiolipin synthase

Genes in the diagram:
GPAM, AGPAT4, PTPMT1, CRLS1

Metabolites:
Anteisopentadecanoyl-CoA; CDP-DG(i-14:0/a-15:0); Coenzyme A; Cytidine monophosphate; Cytidine triphosphate; Dihydroxyacetone phosphate; Glycerol 3-phosphate; Hydrogen Ion; Isotetradecanoyl-CoA; LysoPA(i-14:0/0:0); NAD; NADH; PA(i-14:0/a-15:0); PG(16:0/16:0); PGP(i-14:0/a-15:0); Phosphate; Pyrophosphate; Water

Reactions among these elements:
1. Dihydroxyacetone phosphate + NADH => Glycerol 3-phosphate + NAD; catalyst: Glycerol-3-phosphate dehydrogenase [NAD(+)], cytoplasmic (GPD1)
2. Isotetradecanoyl-CoA + Glycerol 3-phosphate => Coenzyme A + LysoPA(i-14:0/0:0); catalyst: Glycerol-3-phosphate acyltransferase
3. LysoPA(i-14:0/0:0) + Anteisopentadecanoyl-CoA => PA(i-14:0/a-15:0) + Coenzyme A; catalyst: 1-Acyl-sn-glycerol-3-phosphate acyltransferase epsilon
4. Cytidine triphosphate + PA(i-14:0/a-15:0) => Pyrophosphate + CDP-DG(i-14:0/a-15:0); catalyst: Phosphatidate cytidylyltransferase 2
5. CDP-DG(i-14:0/a-15:0) + Glycerol 3-phosphate => PGP(i-14:0/a-15:0) + Cytidine monophosphate; catalyst: CDP-diacylglycerol--glycerol-3-phosphate 3-phosphatidyltransferase, mitochondrial

References:
PMID 16305752, PMID 16276094, PMID 19393038